Alanine, aspartate and glutamate metabolism in Fusobacterium gonidiaformans ATCC 25563
Subsystem of 469615.12 (emmamglass/ProbioticsAndWomensHealth), a genome-scale metabolic model of Fusobacterium gonidiaformans ATCC 25563. It holds 11 reactions and 14 genes.
The model file names no subsystems; reactions are grouped by the subsystem or pathway that their identifiers have in BiGG, VMH, KEGG or MetaCyc, so a group may be only a fragment of its pathway.
Identifiers like phx:KGNDJEFE_01786 are KEGG genes, often of other species, which seem to stand in for this genome's matching genes.

- H2O + O2 + L-Aspartate => NH3 + H2O2 + Oxaloacetate in the cytosol. L-ASPARTATE-OXIDASE-RXN (EC 1.4.3.16, 1.4.3.2), encoded by phx:KGNDJEFE_01786.
- 2-Oxoglutarate + L-Aspartate <=> L-Glutamate + Oxaloacetate in the cytosol. 2-oxoglutarate-glutamate aminotransferase (EC 2.6.1.1), encoded by fgo:C4N16_04675.
- L-Glutamine + D-fructose-6-phosphate <=> L-Glutamate + D-Glucosamine phosphate in the cytosol. Glucosamine--Fructose-6-Phosphate Aminotransferase (Isomerizing) (EC 2.6.1.16), encoded by fgo:C4N16_04650.
- H2O + NAD + L-Glutamate <=> NADH + NH3 + 2-Oxoglutarate + H+ in the cytosol. L-Glutamate:NAD+ oxidoreductase (deaminating) (EC 1.4.1.2, 1.4.1.3, 1.4.1.4), encoded by fgo:C4N16_07385.
- NADP + 2 L-Glutamate <=> NADPH + 2-Oxoglutarate + L-Glutamine + H+ in the cytosol. GOGAT (EC 1.4.1.13), encoded by fgo:C4N16_06300.
- H2O + NADP + L-Glutamate <=> NADPH + NH3 + 2-Oxoglutarate + H+ in the cytosol. Glutamate Dehydrogenase 2 (EC 1.4.1.3, 1.4.1.4), encoded by fgo:C4N16_06300.
- H2O + L-Glutamine => NH3 + L-Glutamate in the cytosol. GLUN (EC 3.5.1.2, 3.5.1.38, 6.3.5.4), encoded by fgo:C4N16_02055 or fgo:C4N16_05320 or fgo:C4N16_05315 or fgo:C4N16_05670 or fgo:C4N16_05675.
- ATP + NH3 + L-Glutamate => ADP + Phosphate + L-Glutamine + H+ in the cytosol. Glutamate-Ammonia Ligase (EC 6.3.1.2), encoded by fgo:C4N16_02060.
- L-Asparagine + H2O => NH3 + L-Aspartate in the cytosol. ASNN (EC 3.5.1.1, 3.5.1.38), encoded by fgo:C4N16_05860.
- L-Aspartate <=> NH3 + Fumarate in the cytosol. L-Aspartate ammonia-lyase (EC 3.5.1.38, 4.3.1.1), encoded by fgo:C4N16_04835.
- ATP + NH3 + L-Aspartate => PPi + AMP + 2 H+ + L-Asparagine in the cytosol. L-Aspartate:ammonia ligase (AMP-forming) (EC 6.3.1.1, 6.3.5.4), encoded by fgo:C4N16_05915.